RNA degradation - Allobosea sp. NBC_00550
KEGG pathway bow03018
Organism: Allobosea sp. NBC_00550 (Prokaryotes > Bacteria > Alphaproteobacteria > Allobosea)
Projected from a reference pathway through KEGG orthologs, so not all of it need apply to this organism.
Only part of this genome's gene assignments is listed here.
Class: Genetic Information Processing > Folding, sorting and degradation

[Genes]
* pnp (NWE53_19095): polyribonucleotide nucleotidyltransferase [K00962; EC 2.7.7.8]
* eno (NWE53_03745): enolase 1/2/3 [K01689; EC 4.2.1.11]
* rho (NWE53_19010): transcription termination factor Rho [K03628]
* recQ (NWE53_20480): ATP-dependent DNA helicase RecQ [K03654; EC 5.6.2.4]
* hfq (NWE53_06030): host factor-I protein [K03666]
* dnaK (NWE53_20645): molecular chaperone DnaK [K04043]
* groL (NWE53_00245): chaperonin GroEL [K04077; EC 5.6.1.7]
* groL (NWE53_12290): chaperonin GroEL [K04077; EC 5.6.1.7]
* rnr (NWE53_03890): ribonuclease R [K12573; EC 3.1.13.1]
* ppk2 (NWE53_06135): polyphosphate kinase [K22468; EC 2.7.4.34]
* ppk2 (NWE53_14135): polyphosphate kinase [K22468; EC 2.7.4.34]
